Cofactor and Prosthetic Group Metabolism in an organism or community that the file does not name
Subsystem of CP008896 (sDiegoMart/coralme), a genome-scale metabolic model of an organism or community that the file does not name. It holds 3 reactions and 8 genes.
The model file names no subsystems; reactions are grouped by the subsystem or pathway that their identifiers have in BiGG, VMH, KEGG or MetaCyc, so a group may be only a fragment of its pathway.

- Hydrogen peroxide + Reduced thioredoxin => 2 H2O + Oxidized thioredoxin in the cytosol. Hydrogen peroxide reductase (thioredoxin) (EC 1.11.1.15, 1.11.1.16), encoded by (G_PA14_51290 [HZ99_25015] or G_PA14_18690 [HZ99_11345] or G_PA14_01710 [HZ99_02325] or G_PA14_18690 [HZ99_11345] or G_PA14_31810 [HZ99_03865]) and (G_PA14_69200 [HZ99_16545] or G_PA14_11340 [HZ99_14185]). MetaNetX MNXR104815.
- Phosphate + N Ribosylnicotinamide <=> H+ + Nicotinamide + Alpha-D-Ribose 1-phosphate in the cytosol. Purine-nucleoside phosphorylase (EC 3.2.2.1), encoded by G_PA14_01760 [HZ99_07345].
- 3 H2O + 2-Amino-4-hydroxy-6-(erythro-1,2,3-trihydroxypropyl)dihydropteridine triphosphate => 3 Phosphate + 2 H+ + Dihydroneopterin in the cytosol. Alkaline phosphatase (Dihydroneopterin) (EC 3.1.3.1), encoded by G_PA14_13330 [HZ99_12735].

Genes: G_PA14_51290, G_PA14_18690, G_PA14_01710, G_PA14_31810, G_PA14_69200, G_PA14_11340, G_PA14_01760, G_PA14_13330